Pseudomonas putida KT2440 (brsynth/rptools): seed:Phenylalanine and Tyrosine Branches from Chorismate/Chorismate to Phenylalanine
Organism: Pseudomonas putida KT2440
3 reactions and 4 genes.

reaction | equation | compartment | EC | gene rule | PMID
RE7186160 | chorismate → prephenate | cytoplasm | 5.4.99.5 | Q88M06_PSEPK | -
R5EDF42A7 | prephenate + NAD(+) → NADH + CO2 + 3-(4-hydroxyphenyl)pyruvate | cytoplasm | 1.3.1.12 | Q88M05_PSEPK | -
R7F0E3AF7 | 3-(4-hydroxyphenyl)pyruvate + L-glutamate ⇌ 2-oxoglutarate + L-tyrosine | cytoplasm | 2.6.1.1, 2.6.1.5, 2.6.1.57, 2.6.1.9 | Q88GX7_PSEPK or Q88LG1_PSEPK | -

Genes: Q88M05_PSEPK, Q88GX7_PSEPK, Q88LG1_PSEPK, Q88M06_PSEPK